2-hydroxypenta-2,4-dienoate degradation in an organism or community that the file does not name
Subsystem of ecoli_k12 (kshitijtandon/fisabio-gapseq-workshop), a genome-scale metabolic model of an organism or community that the file does not name. It holds 10 reactions and 6 genes.

reaction | equation | compartment | EC | gene rule | PMID
acetaldehyde:NAD+ oxidoreductase (CoA-acetylating) | NAD + CoA + Acetaldehyde <-> H+ + NADH + Acetyl-CoA | cytosol | 1.2.1.10 | NP_414885.1 or NP_416950.1 | -
4-hydroxy-2-oxopentanoate pyruvate-lyase (acetaldehyde-forming) | Pyruvate + Acetaldehyde <-> 4-Hydroxy-2-oxovalerate | cytosol | 4.1.3.39 | NP_414886.1 or NP_416748.1 | -
butanal:NAD+ oxidoreductase (CoA-acylating) | NAD + CoA + Butanal <-> H+ + NADH + Butyryl-CoA | cytosol | 1.2.1.57 | NP_414885.1 or NP_415757.1 or NP_416950.1 | -
2-oxopent-4-enoate hydratase | H2O + Oxopent-4-enoate -> 4-Hydroxy-2-oxovalerate | cytosol | 4.2.1.80 | NP_414884.2 | -
4-Carboxy-4-hydroxy-2-oxoadipate hydro-lyase | 4-Carboxy-4-hydroxy-2-oxoadipate <-> H2O + 4-Carboxy-2-oxo-3-hexenedioate | cytosol | 4.2.1.80 | NP_414884.2 | -
rxn03609 | H2O + 2-Oxohex-trans-4-enoate <-> 4-Hydroxy-2-oxohexanoate | cytosol | 4.2.1.80 | NP_414884.2 | -
4-hydroxy-2-oxopentanoate aldolase(p-xylene) | Pyruvate + Propanal <-> 4-Hydroxy-2-oxohexanoate | cytosol | 4.1.3.39 | NP_414886.1 or NP_416748.1 | -
4-Hydroxy-2-oxohexanoate hydro-lyase | H2O + 2-Hydroxy-cis-hex-2,4-dienoate -> 4-Hydroxy-2-oxohexanoate | cytosol | 4.2.1.80 | NP_414884.2 | -
4-oxalmesaconate hydratase | H2O + 4-Carboxy-2-hydroxyhexa-2,4-dienedioate <-> 4-oxalcitromalate | cytosol | 4.2.1.80 | NP_414884.2 | -
2-keto-4-pentenoate (vinylpyruvate)hydratase | H2O + 2-keto-4-pentenoate -> 4-Hydroxy-2-oxovalerate | cytosol | 4.2.1.80 | NP_414884.2 | -

Genes: NP_414885.1, NP_416950.1, NP_414886.1, NP_416748.1, NP_415757.1, NP_414884.2